One subsystem of SRR9205697.asm1 (Gibbons-Lab/2021_microbiome_course_data), a genome-scale metabolic model of an organism or community that the file does not name: 154 reactions and 46 genes.
The model file names no subsystems; reactions are grouped by the subsystem or pathway that their identifiers have in BiGG, VMH, KEGG or MetaCyc, so a group may be only a fragment of its pathway.

reaction | equation | compartment | EC | gene rule | PMID
1,2 diacylglycerol transport via flipping (periplasm to cytoplasm, n-C14:0) | 1,2-Diacyl-sn-glycerol (ditetradecanoyl, n-C14:0) [periplasm] => 1,2-Diacyl-sn-glycerol (ditetradecanoyl, n-C14:0) [cytosol] | several | - | - | -
1,2 diacylglycerol transport via flipping (periplasm to cytoplasm, n-C16:0) | 1,2-Diacyl-sn-glycerol (dihexadecanoyl, n-C16:0) [periplasm] => 1,2-Diacyl-sn-glycerol (dihexadecanoyl, n-C16:0) [cytosol] | several | - | - | -
1,2 diacylglycerol transport via flipping (periplasm to cytoplasm, n-C18:0) | 1,2-Diacyl-sn-glycerol (dioctadecanoyl, n-C18:0) [periplasm] => 1,2-Diacyl-sn-glycerol (dioctadecanoyl, n-C18:0) [cytosol] | several | - | - | -
1,2 diacylglycerol transport via flipping (periplasm to cytoplasm, n-C18:1) | 1,2-Diacyl-sn-glycerol (dioctadec-11-enoyl, n-C18:1) [periplasm] => 1,2-Diacyl-sn-glycerol (dioctadec-11-enoyl, n-C18:1) [cytosol] | several | - | - | -
1,4-alpha-D-glucan transport via ABC system (periplasm) | 1,4-alpha-D-glucan [periplasm] + ATP [cytosol] + H2O [cytosol] => 1,4-alpha-D-glucan [cytosol] + ADP [cytosol] + H+ [cytosol] + Phosphate [cytosol] | several | - | - | -
2-Acyl-sn-glycero-3-phosphoethanolamine (n-C12:0) transporter via facilitated diffusion (periplasm) | 2-Acyl-sn-glycero-3-phosphoethanolamine (n-C12:0) [periplasm] => 2-Acyl-sn-glycero-3-phosphoethanolamine (n-C12:0) [cytosol] | several | - | - | -
2-Acyl-sn-glycero-3-phosphoethanolamine (n-C14:0) transporter via facilitated diffusion (periplasm) | 2-Acyl-sn-glycero-3-phosphoethanolamine (n-C14:0) [periplasm] => 2-Acyl-sn-glycero-3-phosphoethanolamine (n-C14:0) [cytosol] | several | - | - | -
2-Acyl-sn-glycero-3-phosphoethanolamine (n-C14:1) transporter via facilitated diffusion (periplasm) | 2-Acyl-sn-glycero-3-phosphoethanolamine (n-C14:1) [periplasm] => 2-Acyl-sn-glycero-3-phosphoethanolamine (n-C14:1) [cytosol] | several | - | - | -
2-Acyl-sn-glycero-3-phosphoethanolamine (n-C16:0) transporter via facilitated diffusion (periplasm) | 2-Acyl-sn-glycero-3-phosphoethanolamine (n-C16:0) [periplasm] => 2-Acyl-sn-glycero-3-phosphoethanolamine (n-C16:0) [cytosol] | several | - | k141_22_33 | -
2-Acyl-sn-glycero-3-phosphoethanolamine (n-C16:1) transporter via facilitated diffusion (periplasm) | 2-Acyl-sn-glycero-3-phosphoethanolamine (n-C16:1) [periplasm] => 2-Acyl-sn-glycero-3-phosphoethanolamine (n-C16:1) [cytosol] | several | - | k141_22_33 | -
2-Acyl-sn-glycero-3-phosphoethanolamine (n-C18:0) transporter via facilitated diffusion (periplasm) | 2-Acyl-sn-glycero-3-phosphoethanolamine (n-C18:0) [periplasm] => 2-Acyl-sn-glycero-3-phosphoethanolamine (n-C18:0) [cytosol] | several | - | k141_22_33 | -
2-Acyl-sn-glycero-3-phosphoethanolamine (n-C18:1) transporter via facilitated diffusion (periplasm) | 2-Acyl-sn-glycero-3-phosphoethanolamine (n-C18:1) [periplasm] => 2-Acyl-sn-glycero-3-phosphoethanolamine (n-C18:1) [cytosol] | several | - | k141_22_33 | -
2-Acyl-sn-glycero-3-phosphoglycerol (n-C12:0) transporter via facilitated diffusion (periplasm) | 2-Acyl-sn-glycero-3-phosphoglycerol (n-C12:0) [periplasm] => 2-Acyl-sn-glycero-3-phosphoglycerol (n-C12:0) [cytosol] | several | - | - | -
2-Acyl-sn-glycero-3-phosphoglycerol (n-C14:1) transporter via facilitated diffusion (periplasm) | 2-Acyl-sn-glycero-3-phosphoglycerol (n-C14:1) [periplasm] => 2-Acyl-sn-glycero-3-phosphoglycerol (n-C14:1) [cytosol] | several | - | - | -
2-Acyl-sn-glycero-3-phosphoglycerol (n-C16:0) transporter via facilitated diffusion (periplasm) | 2-Acyl-sn-glycero-3-phosphoglycerol (n-C16:0) [periplasm] => 2-Acyl-sn-glycero-3-phosphoglycerol (n-C16:0) [cytosol] | several | - | k141_22_33 | -
2-Acyl-sn-glycero-3-phosphoglycerol (n-C16:1) transporter via facilitated diffusion (periplasm) | 2-Acyl-sn-glycero-3-phosphoglycerol (n-C16:1) [periplasm] => 2-Acyl-sn-glycero-3-phosphoglycerol (n-C16:1) [cytosol] | several | - | k141_22_33 | -
2-Acyl-sn-glycero-3-phosphoglycerol (n-C18:0) transporter via facilitated diffusion (periplasm) | 2-Acyl-sn-glycero-3-phosphoglycerol (n-C18:0) [periplasm] => 2-Acyl-sn-glycero-3-phosphoglycerol (n-C18:0) [cytosol] | several | - | k141_22_33 | -
2-Acyl-sn-glycero-3-phosphoglycerol (n-C18:1) transporter via facilitated diffusion (periplasm) | 2-Acyl-sn-glycero-3-phosphoglycerol (n-C18:1) [periplasm] => 2-Acyl-sn-glycero-3-phosphoglycerol (n-C18:1) [cytosol] | several | - | k141_22_33 | -
D Glycerate 2 phosphate phosphate antiporter periplasm | D-Glycerate 2-phosphate [periplasm] + Phosphate [cytosol] => D-Glycerate 2-phosphate [cytosol] + Phosphate [periplasm] | several | - | k141_32_11 | -
3 Phospho D glycerate phosphate antiporter periplasm | 3-Phospho-D-glycerate [periplasm] + Phosphate [cytosol] => 3-Phospho-D-glycerate [cytosol] + Phosphate [periplasm] | several | - | k141_32_11 | -
Adenosine transport in via proton symport (periplasm) | Adenosine [periplasm] + H+ [periplasm] => Adenosine [cytosol] + H+ [cytosol] | several | - | k141_3_31 | -
D-alanyl-D-alanine (DalaDala) transport via ABC system (periplasm) | D-Alanyl-D-alanine [periplasm] + ATP [cytosol] + H2O [cytosol] => ADP [cytosol] + D-Alanyl-D-alanine [cytosol] + H+ [cytosol] + Phosphate [cytosol] | several | - | k141_18_492 | -
L-alanine transport via ABC system (periplasm) | L-Alanine [periplasm] + ATP [cytosol] + H2O [cytosol] => ADP [cytosol] + L-Alanine [cytosol] + H+ [cytosol] + Phosphate [cytosol] | several | - | k141_5_19 or (k141_59_179 and k141_5_19) | -
L-alanine transport in via sodium symport (periplasm) | L-Alanine [periplasm] + Sodium [periplasm] => L-Alanine [cytosol] + Sodium [cytosol] | several | - | k141_18_233 | -
Ampicilin transport  periplasm | Ampicillin [periplasm] => Ampicillin [cytosol] | several | - | - | -
L-aspartate transport via ABC system (periplasm) | L-Aspartate [periplasm] + ATP [cytosol] + H2O [cytosol] => ADP [cytosol] + L-Aspartate [cytosol] + H+ [cytosol] + Phosphate [cytosol] | several | 3.6.3.21 | k141_29_34 or k141_53_25 | -
L-aspartate uptake via facillitated diffusion | L-Aspartate [periplasm] <=> L-Aspartate [cytosol] | several | - | k141_30_6 | -
Calcium transport via ABC system (periplasm) | ATP [cytosol] + Calcium [periplasm] + H2O [cytosol] => ADP [cytosol] + Calcium [cytosol] + H+ [cytosol] + Phosphate [cytosol] | several | 3.6.3.8 | k141_6_12 | -
Cadmium (Cd+2) transport out via proton antiport (periplasm) | Cadmium [cytosol] + H+ [periplasm] + Potassium [periplasm] => Cadmium [periplasm] + H+ [cytosol] + Potassium [cytosol] | several | - | k141_18_71 or k141_45_28 or (k141_18_71 and k141_33_257) or (k141_33_257 and k141_45_28) | -
L-Cysteinylglycine (Cys-Gly) transport via ABC system (periplasm) | ATP [cytosol] + Cys Gly [periplasm] + H2O [cytosol] => ADP [cytosol] + Cys Gly [cytosol] + H+ [cytosol] + Phosphate [cytosol] | several | - | k141_18_492 | -
Choline transport via ABC system (periplasm) | ATP [cytosol] + Choline [periplasm] + H2O [cytosol] => ADP [cytosol] + Choline [cytosol] + H+ [cytosol] + Phosphate [cytosol] | several | - | k141_22_114 or k141_29_34 | -
Chloramphenicol transport via diffusion  periplasm to cytosol | Chloramphenicol [periplasm] => Chloramphenicol [cytosol] | several | - | - | -
CO2 transporter via diffusion (periplasm) | CO2 [periplasm] <=> CO2 [cytosol] | several | - | none (spontaneous) | -
Cobalt transport out via proton antiporter (periplasm) | Co2+ [cytosol] + H+ [periplasm] + Potassium [periplasm] => Co2+ [periplasm] + H+ [cytosol] + Potassium [cytosol] | several | - | k141_18_71 or k141_45_28 or (k141_18_71 and k141_33_257) or (k141_33_257 and k141_45_28) | -
Copper transport via ABC system (periplasm) | ATP [cytosol] + Copper [periplasm] + H2O [cytosol] => ADP [cytosol] + Copper [cytosol] + H+ [cytosol] + Phosphate [cytosol] | several | 3.6.3.4 | k141_18_93 or (k141_59_142 and k141_59_202) | -
Cytidine transport in via proton symport (periplasm) | Cytidine [periplasm] + H+ [periplasm] => Cytidine [cytosol] + H+ [cytosol] | several | - | k141_3_31 | -
Deoxyadenosine transport in via proton symport (periplasm) | Deoxyadenosine [periplasm] + H+ [periplasm] => Deoxyadenosine [cytosol] + H+ [cytosol] | several | - | k141_3_31 | -
D-alanine transport via ABC peptide transporter | D-Alanine [periplasm] + ATP [cytosol] + H2O [cytosol] => ADP [cytosol] + D-Alanine [cytosol] + H+ [cytosol] + Phosphate [cytosol] | several | - | k141_32_19 and k141_5_19 | -
Deoxycytidine transport in via proton symport (periplasm) | Deoxycytidine [periplasm] + H+ [periplasm] => Deoxycytidine [cytosol] + H+ [cytosol] | several | - | k141_3_31 | -
Deoxyguanosine transport in via proton symport (periplasm) | Deoxyguanosine [periplasm] + H+ [periplasm] => Deoxyguanosine [cytosol] + H+ [cytosol] | several | - | k141_3_31 | -
Deoxyinosine transport in via proton symport (periplasm) | Deoxyinosine [periplasm] + H+ [periplasm] => Deoxyinosine [cytosol] + H+ [cytosol] | several | - | k141_3_31 | -
Deoxyuridine transport in via proton symport (periplasm) | Deoxyuridine [periplasm] + H+ [periplasm] => Deoxyuridine [cytosol] + H+ [cytosol] | several | - | k141_3_31 | -
Fructose-6-phosphate transport via phosphate antiport (periplasm) | D-Fructose 6-phosphate [periplasm] + 2 Phosphate [cytosol] => D-Fructose 6-phosphate [cytosol] + 2 Phosphate [periplasm] | several | - | k141_32_11 | -
Formaldehyde transport via diffusion (periplasm) | Formaldehyde [periplasm] <=> Formaldehyde [cytosol] | several | - | none (spontaneous) | -
Iron (III) transport via ABC system (GTP) (periplasm) | Iron (Fe3+) [periplasm] + GTP [cytosol] + H2O [cytosol] => Iron (Fe3+) [cytosol] + GDP [cytosol] + H+ [cytosol] + Phosphate [cytosol] | several | - | k141_29_44 | -
Enterochelin transport2 via ABC system periplasm | ATP [cytosol] + Enterochelin [cytosol] + H2O [cytosol] => ADP [cytosol] + Enterochelin [periplasm] + H+ [cytosol] + Phosphate [cytosol] | several | - | k141_50_35 | -
Fumarate transport via diffusion in (periplasm) | Fumarate [periplasm] <=> Fumarate [cytosol] | several | - | k141_30_6 | -
Glucose-6-phosphate transport via phosphate antiport (periplasm) | D-Glucose 6-phosphate [periplasm] + 2 Phosphate [cytosol] => D-Glucose 6-phosphate [cytosol] + 2 Phosphate [periplasm] | several | - | k141_32_11 | -
D-galactose transport in via proton symport (periplasm) | D-Galactose [periplasm] + H+ [periplasm] => D-Galactose [cytosol] + H+ [cytosol] | several | - | k141_18_205 | -
D-Glucosamine 6-phosphate transport via phosphate antiport (periplasm) | D-Glucosamine 6-phosphate [periplasm] + 2 Phosphate [cytosol] => D-Glucosamine 6-phosphate [cytosol] + 2 Phosphate [periplasm] | several | - | k141_32_11 | -
D-glucuronate transport via proton symport, reversible (periplasm) | D-Glucuronate [periplasm] + H+ [periplasm] => D-Glucuronate [cytosol] + H+ [cytosol] | several | - | k141_22_15 | -
D-glucose transport in via proton symport (periplasm) | D-Glucose [periplasm] + H+ [periplasm] => D-Glucose [cytosol] + H+ [cytosol] | several | - | k141_18_205 | -
L-glutamine transport via ABC system (periplasm) | ATP [cytosol] + L-Glutamine [periplasm] + H2O [cytosol] => ADP [cytosol] + L-Glutamine [cytosol] + H+ [cytosol] + Phosphate [cytosol] | several | 3.6.3.21 | k141_29_34 or k141_53_25 | -
L-glutamate transport via ABC system (periplasm) | ATP [cytosol] + L-Glutamate [periplasm] + H2O [cytosol] => ADP [cytosol] + L-Glutamate [cytosol] + H+ [cytosol] + Phosphate [cytosol] | several | 3.6.3.21 | k141_29_34 or k141_53_25 | -
Glycerol-3-phosphate : phosphate antiporter (periplasm) | Glycerol 3-phosphate [periplasm] + Phosphate [cytosol] => Glycerol 3-phosphate [cytosol] + Phosphate [periplasm] | several | - | k141_32_11 | -
Glycerol transport via channel (periplasm) | Glycerol [cytosol] <=> Glycerol [periplasm] | several | - | none (spontaneous) | -
Glycine transport in via sodium symport (periplasm) | Glycine [periplasm] + Sodium [periplasm] => Glycine [cytosol] + Sodium [cytosol] | several | - | k141_18_233 | -
Guanosine transport in via proton symport (periplasm) | Guanosine [periplasm] + H+ [periplasm] => Guanosine [cytosol] + H+ [cytosol] | several | - | k141_3_31 | -
Glutathione export via ABC system (cytoplasm to periplasm) | ATP [cytosol] + Reduced glutathione [cytosol] + H2O [cytosol] => ADP [cytosol] + Reduced glutathione [periplasm] + H+ [cytosol] + Phosphate [cytosol] | several | - | k141_50_35 | -
H2O transport via diffusion (periplasm) | H2O [periplasm] <=> H2O [cytosol] | several | - | none (spontaneous) | -
Hydrogen transport diffusion (periplasm) | Hydrogen [periplasm] <=> Hydrogen [cytosol] | several | - | none (spontaneous) | -
Mercury  Hg2  transport via diffusion  periplasm to cytoplasm | Mercury charged 2 [periplasm] => Mercury charged 2 [cytosol] | several | - | - | -
H+/K+ gastric/non-gastric P-ATPase and ABC ATPase (periplasm) | ATP [cytosol] + H2O [cytosol] + Potassium [periplasm] => ADP [cytosol] + H+ [periplasm] + Potassium [cytosol] + Phosphate [cytosol] | several | 3.6.3.10, 3.6.3.12 | k141_18_197 and k141_18_198 and k141_18_199 | -
L-isoleucine transport via ABC system (periplasm) | ATP [cytosol] + H2O [cytosol] + L-Isoleucine [periplasm] => ADP [cytosol] + H+ [cytosol] + L-Isoleucine [cytosol] + Phosphate [cytosol] | several | - | k141_53_25 or k141_59_179 or k141_5_19 or (k141_32_19 and k141_5_19) or (k141_59_179 and k141_5_19) | -
Indole transport via proton symport, irreversible (periplasm) | H+ [periplasm] + Indole [periplasm] => H+ [cytosol] + Indole [cytosol] | several | - | k141_29_47 or k141_59_119 or (k141_18_71 and k141_29_47) or (k141_18_71 and k141_59_119) | -
Inosine transport in via proton symport (periplasm) | H+ [periplasm] + Inosine [periplasm] => H+ [cytosol] + Inosine [cytosol] | several | - | k141_3_31 | -
Lactose transport via proton aniport (periplasm) | H+ [periplasm] + Lactose [cytosol] => H+ [cytosol] + Lactose [periplasm] | several | - | k141_53_17 | -
L-leucine transport via ABC system (periplasm) | ATP [cytosol] + H2O [cytosol] + L-Leucine [periplasm] => ADP [cytosol] + H+ [cytosol] + L-Leucine [cytosol] + Phosphate [cytosol] | several | - | k141_53_25 or k141_59_179 or k141_5_19 or (k141_32_19 and k141_5_19) or (k141_59_179 and k141_5_19) | -
L-lysine transport via ABC system (periplasm) | ATP [cytosol] + H2O [cytosol] + L-Lysine [periplasm] => ADP [cytosol] + H+ [cytosol] + L-Lysine [cytosol] + Phosphate [cytosol] | several | 3.6.3.21 | k141_53_25 | -
L-Lyxose transport via proton symport (periplasm) | H+ [periplasm] + L-Lyxose [periplasm] => H+ [cytosol] + L-Lyxose [cytosol] | several | - | k141_33_24 | -
Mannose-6-phosphate transport via phosphate antiport (periplasm) | D-Mannose 6-phosphate [periplasm] + 2 Phosphate [cytosol] => D-Mannose 6-phosphate [cytosol] + 2 Phosphate [periplasm] | several | - | k141_32_11 | -
Methanol reversible transport via diffusion (periplasm) | Methanol [periplasm] <=> Methanol [cytosol] | several | - | none (spontaneous) | -
L-methionine transport via ABC system (periplasm) | ATP [cytosol] + H2O [cytosol] + L-Methionine [periplasm] => ADP [cytosol] + H+ [cytosol] + L-Methionine [cytosol] + Phosphate [cytosol] | several | - | k141_22_183 or k141_45_66 or k141_53_25 | -
Magnesium transport in via proton symport (periplasm) | H+ [periplasm] + Magnesium [periplasm] => H+ [cytosol] + Magnesium [cytosol] | several | - | k141_22_157 | -
Manganese (Mn+2) transport in via proton symport (periplasm) | H+ [periplasm] + Manganese [periplasm] => H+ [cytosol] + Manganese [cytosol] | several | - | k141_59_202 or k141_65_31 | -
Passive diffusion | M-Xylene [periplasm] <=> M-Xylene [cytosol] | several | - | - | -
Ammonia transport out via proton antiport | H+ [periplasm] + Ammonium [cytosol] => H+ [cytosol] + Ammonium [periplasm] | several | - | k141_40_14 | -
Nickel transport out via antiport (periplasm) | H+ [periplasm] + Potassium [periplasm] + Nickel [cytosol] => H+ [cytosol] + Potassium [cytosol] + Nickel [periplasm] | several | - | k141_18_71 or k141_45_28 or (k141_18_71 and k141_33_257) or (k141_33_257 and k141_45_28) | -
Phosphatidate transport via ABC system (n-C12:0, periplasm) | ATP [cytosol] + H2O [cytosol] + 1,2-didodecanoyl-sn-glycerol 3-phosphate [cytosol] => ADP [cytosol] + H+ [cytosol] + 1,2-didodecanoyl-sn-glycerol 3-phosphate [periplasm] + Phosphate [cytosol] | several | - | k141_50_35 | -
Phosphatidate transport via ABC system (n-C14:0, periplasm) | ATP [cytosol] + H2O [cytosol] + 1,2-ditetradecanoyl-sn-glycerol 3-phosphate [cytosol] => ADP [cytosol] + H+ [cytosol] + 1,2-ditetradecanoyl-sn-glycerol 3-phosphate [periplasm] + Phosphate [cytosol] | several | - | k141_50_35 | -
Phosphatidate transport via ABC system (n-C14:1, periplasm) | ATP [cytosol] + H2O [cytosol] + 1,2-ditetradec-7-enoyl-sn-glycerol 3-phosphate [cytosol] => ADP [cytosol] + H+ [cytosol] + 1,2-ditetradec-7-enoyl-sn-glycerol 3-phosphate [periplasm] + Phosphate [cytosol] | several | - | k141_50_35 | -
Phosphatidate transport via ABC system (n-C16:0, periplasm) | ATP [cytosol] + H2O [cytosol] + 1,2-dihexadecanoyl-sn-glycerol 3-phosphate [cytosol] => ADP [cytosol] + H+ [cytosol] + 1,2-dihexadecanoyl-sn-glycerol 3-phosphate [periplasm] + Phosphate [cytosol] | several | - | k141_50_35 | -
Phosphatidate transport via ABC system (n-C16:1, periplasm) | ATP [cytosol] + H2O [cytosol] + 1,2-dihexadec-9-enoyl-sn-glycerol 3-phosphate [cytosol] => ADP [cytosol] + H+ [cytosol] + 1,2-dihexadec-9-enoyl-sn-glycerol 3-phosphate [periplasm] + Phosphate [cytosol] | several | - | k141_50_35 | -
Phosphatidate transport via ABC system (n-C18:0, periplasm) | ATP [cytosol] + H2O [cytosol] + 1,2-dioctadecanoyl-sn-glycerol 3-phosphate [cytosol] => ADP [cytosol] + H+ [cytosol] + 1,2-dioctadecanoyl-sn-glycerol 3-phosphate [periplasm] + Phosphate [cytosol] | several | - | k141_50_35 | -
Phosphatidate transport via ABC system (n-C18:1, periplasm) | ATP [cytosol] + H2O [cytosol] + 1,2-dioctadec-11-enoyl-sn-glycerol 3-phosphate [cytosol] => ADP [cytosol] + H+ [cytosol] + 1,2-dioctadec-11-enoyl-sn-glycerol 3-phosphate [periplasm] + Phosphate [cytosol] | several | - | k141_50_35 | -
Phosphatidylethanolamine transport via ABC system (n-C12:0, periplasm) | ATP [cytosol] + H2O [cytosol] + Phosphatidylethanolamine (didodecanoyl, n-C12:0) [cytosol] => ADP [cytosol] + H+ [cytosol] + Phosphatidylethanolamine (didodecanoyl, n-C12:0) [periplasm] + Phosphate [cytosol] | several | - | k141_50_35 | -
Phosphatidylethanolamine transport via ABC system (n-C14:0, periplasm) | ATP [cytosol] + H2O [cytosol] + Phosphatidylethanolamine (ditetradecanoyl, n-C14:0) [cytosol] => ADP [cytosol] + H+ [cytosol] + Phosphatidylethanolamine (ditetradecanoyl, n-C14:0) [periplasm] + Phosphate [cytosol] | several | - | k141_50_35 | -
Phosphatidylethanolamine transport via ABC system (n-C14:1, periplasm) | ATP [cytosol] + H2O [cytosol] + Phosphatidylethanolamine (ditetradec-7-enoyl, n-C14:1) [cytosol] => ADP [cytosol] + H+ [cytosol] + Phosphatidylethanolamine (ditetradec-7-enoyl, n-C14:1) [periplasm] + Phosphate [cytosol] | several | - | k141_50_35 | -
Phosphatidylethanolamine transport via ABC system (n-C16:0, periplasm) | ATP [cytosol] + H2O [cytosol] + Phosphatidylethanolamine (dihexadecanoyl, n-C16:0) [cytosol] => ADP [cytosol] + H+ [cytosol] + Phosphatidylethanolamine (dihexadecanoyl, n-C16:0) [periplasm] + Phosphate [cytosol] | several | - | k141_50_35 | -
Phosphatidylethanolamine transport via ABC system (n-C16:1, periplasm) | ATP [cytosol] + H2O [cytosol] + Phosphatidylethanolamine (dihexadec-9enoyl, n-C16:1) [cytosol] => ADP [cytosol] + H+ [cytosol] + Phosphatidylethanolamine (dihexadec-9enoyl, n-C16:1) [periplasm] + Phosphate [cytosol] | several | - | k141_50_35 | -
Phosphatidylethanolamine transport via ABC system (n-C18:0, periplasm) | ATP [cytosol] + H2O [cytosol] + Phosphatidylethanolamine (dioctadecanoyl, n-C18:0) [cytosol] => ADP [cytosol] + H+ [cytosol] + Phosphatidylethanolamine (dioctadecanoyl, n-C18:0) [periplasm] + Phosphate [cytosol] | several | - | k141_50_35 | -
Phosphatidylethanolamine transport via ABC system (n-C18:1, periplasm) | ATP [cytosol] + H2O [cytosol] + Phosphatidylethanolamine (dioctadec-11-enoyl, n-C18:1) [cytosol] => ADP [cytosol] + H+ [cytosol] + Phosphatidylethanolamine (dioctadec-11-enoyl, n-C18:1) [periplasm] + Phosphate [cytosol] | several | - | k141_50_35 | -
Phosphoenolpyruvate phosphate antiporter periplasm | Phosphoenolpyruvate [periplasm] + Phosphate [cytosol] => Phosphoenolpyruvate [cytosol] + Phosphate [periplasm] | several | - | k141_32_11 | -
N-Acetyl-D-glucosamine transport via PEP:Pyr PTS  (periplasm) | N-Acetyl-D-glucosamine [periplasm] + Phosphoenolpyruvate [cytosol] => N-Acetyl-D-glucosamine 6-phosphate [cytosol] + Pyruvate [cytosol] | several | - | k141_29_61 or (k141_29_61 and k141_29_62) | -
Cellobiose transport via PEPPyr PTS | Cellobiose [extracellular space] + Phosphoenolpyruvate [cytosol] => 6-Phospho-beta-D-glucosyl-(1,4)-D-glucose [cytosol] + Pyruvate [cytosol] | several | - | k141_29_62 or (k141_29_61 and k141_29_62) | -
Fructose transport via PEP:Pyr PTS (f6p generating) (periplasm) | D-Fructose [periplasm] + Phosphoenolpyruvate [cytosol] => D-Fructose 6-phosphate [cytosol] + Pyruvate [cytosol] | several | - | k141_29_61 or (k141_29_61 and k141_29_62) | -
D-fructose transport via PEP:Pyr PTS (periplasm) | D-Fructose [periplasm] + Phosphoenolpyruvate [cytosol] => D-Fructose 1-phosphate [cytosol] + Pyruvate [cytosol] | several | - | k141_29_62 or (k141_29_60 and k141_29_61) or (k141_29_60 and k141_29_61 and k141_29_62) | -
D-glucose transport via PEP:Pyr PTS (periplasm) | D-Glucose [periplasm] + Phosphoenolpyruvate [cytosol] => D-Glucose 6-phosphate [cytosol] + Pyruvate [cytosol] | several | - | k141_29_61 or (k141_29_61 and k141_29_62) | -
Mannitol transport via PEP:Pyr PTS (periplasm) | D-Mannitol [periplasm] + Phosphoenolpyruvate [cytosol] => D-Mannitol 1-phosphate [cytosol] + Pyruvate [cytosol] | several | - | (k141_29_60 and k141_29_61) or (k141_29_61 and k141_29_62) or (k141_29_60 and k141_29_61 and k141_29_62) | -
Phosphatidylglycerol transport via ABC system (n-C12:0, periplasm) | ATP [cytosol] + H2O [cytosol] + Phosphatidylglycerol (didodecanoyl, n-C12:0) [cytosol] => ADP [cytosol] + H+ [cytosol] + Phosphatidylglycerol (didodecanoyl, n-C12:0) [periplasm] + Phosphate [cytosol] | several | - | k141_50_35 | -
Phosphatidylglycerol transport via ABC system (n-C14:0, periplasm) | ATP [cytosol] + H2O [cytosol] + Phosphatidylglycerol (ditetradecanoyl, n-C14:0) [cytosol] => ADP [cytosol] + H+ [cytosol] + Phosphatidylglycerol (ditetradecanoyl, n-C14:0) [periplasm] + Phosphate [cytosol] | several | - | k141_50_35 | -
Phosphatidylglycerol transport via ABC system (n-C14:1, periplasm) | ATP [cytosol] + H2O [cytosol] + Phosphatidylglycerol (ditetradec-7-enoyl, n-C14:1) [cytosol] => ADP [cytosol] + H+ [cytosol] + Phosphatidylglycerol (ditetradec-7-enoyl, n-C14:1) [periplasm] + Phosphate [cytosol] | several | - | k141_50_35 | -
Phosphatidylglycerol transport via ABC system (n-C16:0, periplasm) | ATP [cytosol] + H2O [cytosol] + Phosphatidylglycerol (dihexadecanoyl, n-C16:0) [cytosol] => ADP [cytosol] + H+ [cytosol] + Phosphatidylglycerol (dihexadecanoyl, n-C16:0) [periplasm] + Phosphate [cytosol] | several | - | k141_50_35 | -
Phosphatidylglycerol transport via ABC system (n-C16:1, periplasm) | ATP [cytosol] + H2O [cytosol] + Phosphatidylglycerol (dihexadec-9-enoyl, n-C16:1) [cytosol] => ADP [cytosol] + H+ [cytosol] + Phosphatidylglycerol (dihexadec-9-enoyl, n-C16:1) [periplasm] + Phosphate [cytosol] | several | - | k141_50_35 | -
Phosphatidylglycerol transport via ABC system (n-C18:0, periplasm) | ATP [cytosol] + H2O [cytosol] + Phosphatidylglycerol (dioctadecanoyl, n-C18:0) [cytosol] => ADP [cytosol] + H+ [cytosol] + Phosphatidylglycerol (dioctadecanoyl, n-C18:0) [periplasm] + Phosphate [cytosol] | several | - | k141_50_35 | -
Phosphatidylglycerol transport via ABC system (n-C18:1, periplasm) | ATP [cytosol] + H2O [cytosol] + Phosphatidylglycerol (dioctadec-11-enoyl, n-C18:1) [cytosol] => ADP [cytosol] + H+ [cytosol] + Phosphatidylglycerol (dioctadec-11-enoyl, n-C18:1) [periplasm] + Phosphate [cytosol] | several | - | k141_50_35 | -
Phosphatidylglycerophosphate transport via ABC system (n-C12:0, periplasm) | ATP [cytosol] + H2O [cytosol] + Phosphatidylglycerophosphate (didodecanoyl, n-C12:0) [cytosol] => ADP [cytosol] + H+ [cytosol] + Phosphatidylglycerophosphate (didodecanoyl, n-C12:0) [periplasm] + Phosphate [cytosol] | several | - | k141_50_35 | -
Phosphatidylglycerophosphate transport via ABC system (n-C14:0, periplasm) | ATP [cytosol] + H2O [cytosol] + Phosphatidylglycerophosphate (ditetradecanoyl, n-C14:0) [cytosol] => ADP [cytosol] + H+ [cytosol] + Phosphatidylglycerophosphate (ditetradecanoyl, n-C14:0) [periplasm] + Phosphate [cytosol] | several | - | k141_50_35 | -
Phosphatidylglycerophosphate transport via ABC system (n-C14:1, periplasm) | ATP [cytosol] + H2O [cytosol] + Phosphatidylglycerophosphate (ditetradec-7-enoyl, n-C14:1) [cytosol] => ADP [cytosol] + H+ [cytosol] + Phosphatidylglycerophosphate (ditetradec-7-enoyl, n-C14:1) [periplasm] + Phosphate [cytosol] | several | - | k141_50_35 | -
Phosphatidylglycerophosphate transport via ABC system (n-C16:0, periplasm) | ATP [cytosol] + H2O [cytosol] + Phosphatidylglycerophosphate (dihexadecanoyl, n-C16:0) [cytosol] => ADP [cytosol] + H+ [cytosol] + Phosphatidylglycerophosphate (dihexadecanoyl, n-C16:0) [periplasm] + Phosphate [cytosol] | several | - | k141_50_35 | -
Phosphatidylglycerophosphate transport via ABC system (n-C16:1, periplasm) | ATP [cytosol] + H2O [cytosol] + Phosphatidylglycerophosphate (dihexadec-9-enoyl, n-C16:1) [cytosol] => ADP [cytosol] + H+ [cytosol] + Phosphatidylglycerophosphate (dihexadec-9-enoyl, n-C16:1) [periplasm] + Phosphate [cytosol] | several | - | k141_50_35 | -
Phosphatidylglycerophosphate transport via ABC system (n-C18:0, periplasm) | ATP [cytosol] + H2O [cytosol] + Phosphatidylglycerophosphate (dioctadecanoyl, n-C18:0) [cytosol] => ADP [cytosol] + H+ [cytosol] + Phosphatidylglycerophosphate (dioctadecanoyl, n-C18:0) [periplasm] + Phosphate [cytosol] | several | - | k141_50_35 | -
Phosphatidylglycerophosphate transport via ABC system (n-C18:1, periplasm) | ATP [cytosol] + H2O [cytosol] + Phosphatidylglycerophosphate (dioctadec-11-enoyl, n-C18:1) [cytosol] => ADP [cytosol] + H+ [cytosol] + Phosphatidylglycerophosphate (dioctadec-11-enoyl, n-C18:1) [periplasm] + Phosphate [cytosol] | several | - | k141_50_35 | -
Protoheme transport via ABC system  periplasm to cytosol | ATP [cytosol] + H2O [cytosol] + Protoheme [periplasm] => ADP [cytosol] + H+ [cytosol] + Protoheme [cytosol] + Phosphate [cytosol] | several | - | k141_18_355 | -
Inorganic diphosphatase (one proton translocation) (periplasm) | H2O [cytosol] + Diphosphate [cytosol] => H+ [periplasm] + 2 Phosphate [cytosol] | several | 3.6.1.1 | k141_51_46 | -
L-Prolinylglycine (Pro-Gly) transport via ABC system (periplasm) | ATP [cytosol] + H2O [cytosol] + L-Prolinylglycine [periplasm] => ADP [cytosol] + H+ [cytosol] + Phosphate [cytosol] + L-Prolinylglycine [cytosol] | several | - | k141_18_492 | -
Putrescine transport via ABC system (periplasm) | ATP [cytosol] + H2O [cytosol] + Putrescine [periplasm] => ADP [cytosol] + H+ [cytosol] + Phosphate [cytosol] + Putrescine [cytosol] | several | 3.6.3.31 | k141_29_34 or k141_32_15 | -
P methyltoluene passive diffusion | P-methyltoluene [periplasm] => P-methyltoluene [cytosol] | several | - | - | -
R 3 Hydroxy acid transport diffusion C120   periplasm | 3 Hydroxydodecanoic acid [periplasm] <=> 3 Hydroxydodecanoic acid [cytosol] | several | - | - | -
R 3 Hydroxy acid transport diffusion C50   periplasm | 3 Hydroxypentanoic acid [periplasm] <=> 3 Hydroxypentanoic acid [cytosol] | several | - | - | -
L-rhamnose transport via proton symport (periplasm) | H+ [periplasm] + L-Rhamnose [periplasm] => H+ [cytosol] + L-Rhamnose [cytosol] | several | - | k141_33_24 | -
Salmochelin S4 transport via ABC system periplasm | ATP [cytosol] + H2O [cytosol] + Salmochelin-S4 [cytosol] => ADP [cytosol] + H+ [cytosol] + Phosphate [cytosol] + Salmochelin-S4 [periplasm] | several | - | k141_50_35 | -
Sulfite transport via ABC system (periplasm) | ATP [cytosol] + H2O [cytosol] + Sulfite [periplasm] => ADP [cytosol] + H+ [cytosol] + Phosphate [cytosol] + Sulfite [cytosol] | several | - | k141_18_492 or k141_45_66 | -
Spermidine transport via ABC system (periplasm) | ATP [cytosol] + H2O [cytosol] + Spermidine [periplasm] => ADP [cytosol] + H+ [cytosol] + Phosphate [cytosol] + Spermidine [cytosol] | several | 3.6.3.31 | k141_29_34 | -
Succinate transport via diffusion in (periplasm) | Succinate [periplasm] <=> Succinate [cytosol] | several | - | k141_30_6 | -
Thymidine transport in via proton symport (periplasm) | H+ [periplasm] + Thymidine [periplasm] => H+ [cytosol] + Thymidine [cytosol] | several | - | k141_3_31 | -
L-threonine transport via ABC system (periplasm) | ATP [cytosol] + H2O [cytosol] + L-Threonine [periplasm] => ADP [cytosol] + H+ [cytosol] + Phosphate [cytosol] + L-Threonine [cytosol] | several | - | k141_59_179 or k141_5_19 or (k141_59_179 and k141_5_19) | -
Trinitrotoluene transport via diffusion  periplasm to cytosol  irreversible | 2 4 6 Trinitrotoluene [periplasm] => 2 4 6 Trinitrotoluene [cytosol] | several | - | - | -
Toluene transport via diffusion | Toluene [periplasm] => Toluene [cytosol] | several | - | - | -
Tetracycline transport | H+ [periplasm] + Tetracycline [periplasm] => H+ [cytosol] + Tetracycline [cytosol] | several | - | - | -
Uridine transport in via proton symport (periplasm) | H+ [periplasm] + Uridine [periplasm] => H+ [cytosol] + Uridine [cytosol] | several | - | k141_3_31 | -
L-valine transport via ABC system (periplasm) | ATP [cytosol] + H2O [cytosol] + L-Valine [periplasm] => ADP [cytosol] + H+ [cytosol] + Phosphate [cytosol] + L-Valine [cytosol] | several | - | k141_53_25 or k141_59_179 or k141_5_19 or (k141_32_19 and k141_5_19) or (k141_59_179 and k141_5_19) | -
Xanthosine transport via proton symport (periplasm) | H+ [periplasm] + Xanthosine [periplasm] => H+ [cytosol] + Xanthosine [cytosol] | several | - | k141_3_31 | -
D-xylose transport in via proton symport (periplasm) | H+ [periplasm] + D-Xylose [periplasm] => H+ [cytosol] + D-Xylose [cytosol] | several | - | k141_18_205 | -
Zinc transport out via antiport (periplasm) | H+ [periplasm] + Potassium [periplasm] + Zinc [cytosol] => H+ [cytosol] + Potassium [cytosol] + Zinc [periplasm] | several | - | k141_18_71 or k141_45_28 or (k141_18_71 and k141_33_257) or (k141_33_257 and k141_45_28) | -
L-arabinose transport via ABC system (periplasm) | L-Arabinose [periplasm] + ATP [cytosol] + H2O [cytosol] => ADP [cytosol] + L-Arabinose [cytosol] + H+ [cytosol] + Phosphate [cytosol] | several | 3.6.3.17 | k141_32_19 | -
L-arabinose transport via proton antiport (periplasm) | L-Arabinose [cytosol] + H+ [periplasm] => L-Arabinose [periplasm] + H+ [cytosol] | several | - | k141_53_17 | -
L-arabinose transport via proton symport (periplasm) | L-Arabinose [periplasm] + H+ [periplasm] => L-Arabinose [cytosol] + H+ [cytosol] | several | - | k141_18_205 or k141_40_19 | -
Chromate transport via ABC system (periplasm) | ATP [cytosol] + Chromate [periplasm] + H2O [cytosol] => ADP [cytosol] + Chromate [cytosol] + H+ [cytosol] + Phosphate [cytosol] | several | - | k141_18_492 or k141_45_66 | -
Chromate transport out via proton antiport (cytoplasm to periplasm) | Chromate [cytosol] + H+ [periplasm] => Chromate [periplasm] + H+ [cytosol] | several | - | k141_61_29 and k141_61_30 | -
L-cysteine export via ABC system (cytoplasm to periplasm) | ATP [cytosol] + L-Cysteine [cytosol] + H2O [cytosol] => ADP [cytosol] + L-Cysteine [periplasm] + H+ [cytosol] + Phosphate [cytosol] | several | 3.6.3.21 | k141_50_35 | -
L-cysteine uptake via ABC system (periplasm) | ATP [cytosol] + L-Cysteine [periplasm] + H2O [cytosol] => ADP [cytosol] + L-Cysteine [cytosol] + H+ [cytosol] + Phosphate [cytosol] | several | 3.6.3.21 | k141_22_183 | -
L-cysteine export via facilitated transport | L-Cysteine [cytosol] => L-Cysteine [periplasm] | several | - | k141_45_60 | -
D-arabinose transport via ABC system (periplasm) | D Arabinose [periplasm] + ATP [cytosol] + H2O [cytosol] => ADP [cytosol] + D Arabinose [cytosol] + H+ [cytosol] + Phosphate [cytosol] | several | - | k141_32_19 | -
D-arabinose transport via proton antiport (periplasm) | D Arabinose [cytosol] + H+ [periplasm] => D Arabinose [periplasm] + H+ [cytosol] | several | - | k141_53_17 | -
D-arabinose transport via proton symport (periplasm) | D Arabinose [periplasm] + H+ [periplasm] => D Arabinose [cytosol] + H+ [cytosol] | several | - | k141_18_205 or k141_40_19 | -
Iron (II) transport via ABC system (GTP) (periplasm) | Fe2+ [periplasm] + GTP [cytosol] + H2O [cytosol] => Fe2+ [cytosol] + GDP [cytosol] + H+ [cytosol] + Phosphate [cytosol] | several | - | k141_29_44 | -
Iron(II) transport out via antiport (periplasm) | Fe2+ [cytosol] + H+ [periplasm] + Potassium [periplasm] => Fe2+ [periplasm] + H+ [cytosol] + Potassium [cytosol] | several | - | k141_18_71 or k141_45_28 or (k141_18_71 and k141_33_257) or (k141_33_257 and k141_45_28) | -
Formate transport via proton symport (uptake only, periplasm) | Formate [periplasm] + H+ [periplasm] => Formate [cytosol] + H+ [cytosol] | several | - | k141_45_99 | -
Formate transport via diffusion (cytoplasm to periplasm) | Formate [cytosol] => Formate [periplasm] | several | - | k141_45_99 | -
Glycine betaine transport via ABC system (periplasm) | ATP [cytosol] + Glycine betaine [periplasm] + H2O [cytosol] => ADP [cytosol] + Glycine betaine [cytosol] + H+ [cytosol] + Phosphate [cytosol] | several | - | k141_22_114 or k141_29_34 or k141_5_19 | -
Glycine betaine transport via proton antiport (periplasm) | Glycine betaine [cytosol] + H+ [periplasm] => Glycine betaine [periplasm] + H+ [cytosol] | several | - | - | -
Melibiose transport in via symport (periplasm) | H+ [periplasm] + Melibiose [periplasm] => H+ [cytosol] + Melibiose [cytosol] | several | - | - | -
Melibiose transport in via antiport (periplasm) | H+ [periplasm] + Melibiose [cytosol] => H+ [cytosol] + Melibiose [periplasm] | several | - | k141_53_17 | -

Subsystem: Transport, Inner Membrane